# De Novo Triacylglycerol Biosynthesis TG(20:3(5Z,8Z,11Z)/20:3(8Z,11Z,14Z)/22:4(7Z,10Z,13Z,16Z)) (SMP0034915, PW035817)

Organism: Homo sapiens
Category: Metabolite Pathway / Metabolic

## Description
A triglyceride (TG, triacylglycerol, TAG, or triacylglyceride) is an ester derived from glycerol and three fatty acids. Triglycerides are the main constituents of body fat in humans and other animals, as well as vegetable fat. They are also present in the blood to enable the bidirectional transference of adipose fat and blood glucose from the liver, and are a major component of human skin oils. (Wikipedia) De novo biosynthesis of triglycerides is also known as the phosphatidic acid pathway, and it is mainly associated with the liver and adipose tissue. All membrane-localized enzymes are coloured dark green in the image. First, dihydroxyacetone phosphate (or glycerone phosphate) from glycolysis is used by the cytosolic enzyme glycerol-3-phosphate dehydrogenase [NAD(+)] to synthesize sn-glycerol 3-phosphate. Second, the mitochondrial outer membrane enzyme glycerol-3-phosphate acyltransferase esterifies an acyl-group to the sn-1 position of sn-glycerol 3-phosphate to form 1-acyl-sn-glycerol 3-phosphate (lysophosphatidic acid or LPA). The next three steps are localized to the endoplasmic reticulum membrane. The enzyme 1-acyl-sn-glycerol-3-phosphate acyltransferase converts LPA into phosphatidic acid (1,2-diacyl-sn-glycerol 3-phosphate) by esterifying an acyl-group to the sn-2 position of the glycerol backbone. Next, magnesium-dependent phosphatidate phosphatase catalyzes the conversion of phosphatidic acid into diacylglycerol. Last, the enzyme diacylglycerol O-acyltransferase synthesizes triacylglycerol from diacylglycerol and a fatty acyl-CoA.

## Steps
1. NADH + Dihydroxyacetone phosphate + Hydrogen Ion => NAD + Glycerol 3-phosphate; catalyst: Glycerol-3-phosphate dehydrogenase [NAD(+)], cytoplasmic (GPD1)
2. Meadoyl-CoA + Glycerol 3-phosphate => Coenzyme A + LPA(20:3(5Z,8Z,11Z)/0:0); catalyst: Glycerol-3-phosphate acyltransferase 1, mitochondrial (GPAM)
3. Dihomo-gamma-Linolenoyl-CoA + LPA(20:3(5Z,8Z,11Z)/0:0) => Coenzyme A + PA(20:3(5Z,8Z,11Z)/20:3(8Z,11Z,14Z)); catalyst: 1-acyl-sn-glycerol-3-phosphate acyltransferase alpha (AGPAT1)
4. Water + PA(20:3(5Z,8Z,11Z)/20:3(8Z,11Z,14Z)) => DG(20:3(5Z,8Z,11Z)/20:3(8Z,11Z,14Z)/0:0) + Phosphate; catalyst: Phosphatidate phosphatase LPIN1 (LPIN1)
5. DG(20:3(5Z,8Z,11Z)/20:3(8Z,11Z,14Z)/0:0) + Adrenoyl-CoA => Coenzyme A + TG(20:3(5Z,8Z,11Z)/20:3(8Z,11Z,14Z)/22:4(7Z,10Z,13Z,16Z)); catalyst: Diacylglycerol O-acyltransferase 1 (DGAT1)

## Linked pathways
Glycolysis via Dihydroxyacetone phosphate

## Proteins
Glycerol-3-phosphate acyltransferase 1, mitochondrial (GPAM, Q9HCL2); Glycerol-3-phosphate dehydrogenase [NAD(+)], cytoplasmic (GPD1, P21695); 1-acyl-sn-glycerol-3-phosphate acyltransferase alpha (AGPAT1, Q99943); Diacylglycerol O-acyltransferase 1 (DGAT1, O75907); Phosphatidate phosphatase LPIN1 (LPIN1, Q14693)

## Metabolites
Adrenoyl-CoA; Coenzyme A; DG(20:3(5Z,8Z,11Z)/20:3(8Z,11Z,14Z)/0:0); Dihomo-gamma-Linolenoyl-CoA; Dihydroxyacetone phosphate; Glycerol 3-phosphate; Hydrogen Ion; LPA(20:3(5Z,8Z,11Z)/0:0); Meadoyl-CoA; NAD; NADH; PA(20:3(5Z,8Z,11Z)/20:3(8Z,11Z,14Z)); Phosphate; TG(20:3(5Z,8Z,11Z)/20:3(8Z,11Z,14Z)/22:4(7Z,10Z,13Z,16Z)); Water

## References
PMID 18238778, PMID 21873652, PMID 16214399, PMID 8944226, PMID 24549054, PMID 7772607, PMID 14702039, PMID 17974005